One subsystem of output_pathwaytools_HS (PaulineGHG/aucomana), a genome-scale metabolic model of an organism or community that the file does not name: 4 reactions and 3 genes.

reaction | equation | compartment | EC | gene rule | PMID
phosphoribosylaminoimidazolecarboxamide formyltransferase/IMP cyclohydrolase | IMP + H2O <-> 5-formamido-1-(5-phospho-D-ribosyl)-imidazole-4-carboxamide | cytosol | - | EcHS_A4240 | -
phosphoribosylaminoimidazolecarboxamide formyltransferase/IMP cyclohydrolase | an N10-formyltetrahydrofolate + 5-amino-1-(5-phospho-D-ribosyl)imidazole-4-carboxamide <-> a tetrahydrofolate + 5-formamido-1-(5-phospho-D-ribosyl)-imidazole-4-carboxamide | cytosol | - | EcHS_A4240 | -
phosphoribosylaminoimidazole-succinocarboxamide synthase | ATP + L-aspartate + 5-amino-1-(5-phospho-D-ribosyl)imidazole-4-carboxylate -> H+ + ADP + phosphate + 5'-phosphoribosyl-4-(N-succinocarboxamide)-5-aminoimidazole | cytosol | - | EcHS_A2607 | -
adenylosuccinate lyase | 5'-phosphoribosyl-4-(N-succinocarboxamide)-5-aminoimidazole <-> 5-amino-1-(5-phospho-D-ribosyl)imidazole-4-carboxamide + fumarate | cytosol | - | EcHS_A1251 | -

Genes: EcHS_A1251, EcHS_A4240, EcHS_A2607

Subsystem: inosine-5'-phosphate biosynthesis I